SynechocystisPCC6803 (AuReMe/aureme_docker), a genome-scale metabolic model of Synechocystis sp. PCC 6803: subsystems with one or two reactions
The model file names no subsystems; reactions are grouped by the subsystem or pathway that their identifiers have in BiGG, VMH, KEGG or MetaCyc, so a group may be only a fragment of its pathway.

- 2-Oxoglutarate_cyt + L-Phenylalanine_cyt <-> Phenylpyruvate_cyt + L-Glutamate_cyt in the cytosol. R2, encoded by (sll0402) or (sll1958).
Subsystem: Phenylalanine metabolism

- L-Aspartate 4-semialdehyde_cyt + Pyruvate_cyt -> L-2,3-Dihydrodipicolinate_cyt + 2 H2O_cyt in the cytosol. R72, encoded by slr0550.
Subsystem: L-lysine biosynthesis I

- H2O_cyt + GTP_cyt -> Formate_cyt + 2-Amino-4-hydroxy-6-(erythro-1,2,3-trihydroxypropyl)dihydropteridinetriphosphate_cyt in the cytosol. R131, encoded by slr0426.
Subsystem: superpathway of chorismate metabolism

- H2O_cyt + Diphosphate_cyt -> 2 Orthophosphate_cyt in the cytosol. R152, encoded by slr1622.
Subsystem: (aminomethyl)phosphonate degradation

- 2 H+_cyt + 2 O2-_cyt -> H2O2_cyt + Oxygen_cyt in the cytosol. R156, encoded by slr1516.
Subsystem: superoxide radicals degradation

- UDP-glucose_cyt <-> UDP-D-galactose_cyt in the cytosol. R259, encoded by sll0244.
Subsystem: Galactose metabolism

- L-Aspartate_cyt -> CO2_cyt + beta-Alanine_cyt in the cytosol. R391, encoded by (sll0892) or (sll1641).
- ATP_cyt + beta-Alanine_cyt + (R)-Pantoate_cyt -> Pantothenate_cyt + Diphosphate_cyt + AMP_cyt in the cytosol. R394, encoded by sll1249.
Subsystem: beta-Alanine metabolism

- L-Alanine_cyt <-> D-Alanine_cyt in the cytosol. R411, encoded by slr0827.
- 2 D-Alanine_cyt + ATP_cyt -> D-Alanyl-D-alanine_cyt + Orthophosphate_cyt + ADP_cyt in the cytosol. R412, encoded by slr1874.
Subsystem: D-Alanine metabolism

- D-Glucose 6-phosphate_cyt + NADP+_cyt -> D-Glucono-1,5-lactone 6-phosphate_cyt + NADPH_cyt + H+_cyt in the cytosol. R422, encoded by slr1843.
Subsystem: pentose phosphate pathway (oxidative branch) I

- Glycerone phosphate_cyt -> Orthophosphate_cyt + Methylglyoxal_cyt in the cytosol. R434, encoded by sll0036.
Subsystem: Propanoate metabolism

- Sedoheptulose 7-phosphate_cyt + ATP_cyt -> ADP_cyt + Sedoheptulose 1,7-bisphosphate_cyt in the cytosol. R442, encoded by (sll0745) or (sll1196).
Subsystem: sedoheptulose bisphosphate bypass

- CoA_cyt + Pyruvate_cyt + NAD+_cyt -> H+_cyt + CO2_cyt + Acetyl-CoA_cyt + NADH_cyt in the cytosol. R498, encoded by (slr1096) or (sll1721 and slr1934) or (sll1841).
Subsystem: pyruvate fermentation to acetate and lactate I

- Orthophosphate_cyt + Acetyl-CoA_cyt -> Acetyl phosphate_cyt + CoA_cyt in the cytosol. R518, encoded by slr2132.
- ATP_cyt + Acetate_cyt <-> Acetyl phosphate_cyt + ADP_cyt in the cytosol. R519, encoded by sll1299.
Subsystem: Taurine and hypotaurine metabolism

- 2-Oxoglutarate_cyt -> Succinate semialdehyde_cyt + CO2_cyt in the cytosol. R528, encoded by sll1981.
Subsystem: TCA cycle IV (2-oxoglutarate decarboxylase)

- Reduced FMN_cyt + NADP+_cyt <-> FMN_cyt + NADPH_cyt + H+_cyt in the cytosol. R623, encoded by slr0945.
Subsystem: Butirosin and neomycin biosynthesis

- sn-Glycerol 3-phosphate_cyt + ADP-glucose_cyt -> ADP_cyt + 2-(beta-D-Glucosyl)-sn-glycerol 3-phosphate_cyt in the cytosol. R625, encoded by sll1566.
- H2O_cyt + 2-(beta-D-Glucosyl)-sn-glycerol 3-phosphate_cyt -> Orthophosphate_cyt + 2-(beta-D-Glucosyl)-sn-glycerol_cyt in the cytosol. R626, encoded by slr0746.
Subsystem: glucosylglycerol biosynthesis

- L-Lysine_cyt -> CO2_cyt + Cadaverine_cyt in the cytosol. R627, encoded by sll1683.
Subsystem: Lysine degradation

- Orthophosphate_cyt + Amylose_cyt -> D-Glucose 1-phosphate_cyt in the cytosol. R638, encoded by (sll1356) or (slr1367).
Subsystem: starch degradation III

- 2 Acetyl-CoA_cyt <-> CoA_cyt + Acetoacetyl-CoA_cyt in the cytosol. R643, encoded by slr1993.
Subsystem: Fatty Acid Degradation

- (R)-3-Hydroxybutanoyl-CoA_cyt <-> Poly-beta-hydroxybutyrate_cyt + CoA_cyt in the cytosol. R645, encoded by slr1829 and slr1830.
Subsystem: Butanoate metabolism

- H2O_cyt + Precorrin 5_cyt + S-Adenosyl-L-methionine_cyt -> S-Adenosyl-L-homocysteine_cyt + Precorrin 6X_cyt + Acetate_cyt in the cytosol. R742 (EC 2.1.1.152), encoded by slr1538.
Subsystem: Cofactor biosynthesis: Vitamin B12